One subsystem of SRR9220458.asm1 (Gibbons-Lab/2021_microbiome_course_data), a genome-scale metabolic model of an organism or community that the file does not name: 3 reactions and 6 genes.
The model file names no subsystems; reactions are grouped by the subsystem or pathway that their identifiers have in BiGG, VMH, KEGG or MetaCyc, so a group may be only a fragment of its pathway.

- 4 Hydroxy 2 oxoglutarate <-> Glyoxylate + Pyruvate in the cytosol. 2-dehydro-3-deoxy-phosphogluconate aldolase (EC 4.1.3.16, 4.1.3.42), encoded by k141_565_66 and k141_565_67.
- Glyoxylate + H2O + NAD+ -> 2 H+ + NADH + Oxalate in the cytosol. Glyoxylate oxidase, encoded by k141_347_21 or k141_64_42.
- (R)-3-Hydroxybutyryl-CoA <-> Crotonoyl-CoA + H2O in the cytosol. (3R)-3-Hydroxybutanoyl-CoA hydro-lyase (EC 4.2.1.55), encoded by k141_185_12 or k141_419_17.

Subsystem: Glyoxylate and dicarboxylate metabolism